One subsystem of Lactobacillus plantarum strain Nizo2535 (Tjmoutinho/Lactobacillus), a genome-scale metabolic model of Lactiplantibacillus plantarum: 16 reactions and 24 genes.
The model file names no subsystems; reactions are grouped by the subsystem or pathway that their identifiers have in BiGG, VMH, KEGG or MetaCyc, so a group may be only a fragment of its pathway.

1. UDPglucose 4-epimerase, EC 5.1.3.2
   UDP-glucose <=> UDP-galactose  (cytosol)
   Genes: 1590_._207_._peg_._1026 or 1590_._207_._peg_._1027 or 1590_._207_._peg_._2385 or 1590_._207_._peg_._2538 or 1590_._207_._peg_._2735 or 1590_._207_._peg_._3112 or 1590_._207_._peg_._3256

2. UDP-D-galactopyranose furanomutase, EC 5.4.99.9
   UDP-galactose <=> UDP-D-galacto-1,4-furanose  (cytosol)
   Genes: 1590_._207_._peg_._3094 or 1590_._207_._peg_._3125

3. UTP:alpha-D-galactose-1-phosphate uridylyltransferase, EC 2.7.7.10
   UTP + D-Galactose 1-phosphate <=> PPi + UDP-galactose  (cytosol)
   Genes: 1590_._207_._peg_._2068 or 1590_._207_._peg_._2537

4. D-Galactose 6-phosphate ketol-isomerase, EC 5.3.1.26
   6-Phospho-D-galactose <=> D-Tagatose 6-phosphate  (cytosol)
   Genes: 1590_._207_._peg_._2597

5. UTP:D-Tagatose 6-phosphate 1-phosphotransferase, EC 2.7.1.11
   UTP + D-Tagatose 6-phosphate <=> UDP + H+ + D-Tagatose 1,6-biphosphate  (cytosol)
   Genes: 1590_._207_._peg_._1672 or 1590_._207_._peg_._3002

6. CTP:D-Tagatose 6-phosphate 1-phosphotransferase, EC 2.7.1.11
   CTP + D-Tagatose 6-phosphate <=> H+ + CDP + D-Tagatose 1,6-biphosphate  (cytosol)
   Genes: 1590_._207_._peg_._1672 or 1590_._207_._peg_._3002

7. ATP:D-tagatose-6-phosphate 1-phosphotransferase, EC 2.7.1.11, 2.7.1.144, 2.7.1.56
   ATP + D-Tagatose 6-phosphate <=> ADP + H+ + D-Tagatose 1,6-biphosphate  (cytosol)
   Genes: 1590_._207_._peg_._2726 or 1590_._207_._peg_._1988 or (1590_._207_._peg_._1672 or 1590_._207_._peg_._3002) or 1590_._207_._peg_._2539

8. ITP:D-Tagatose 6-phosphate 1-phosphotransferase, EC 2.7.1.11
   ITP + D-Tagatose 6-phosphate <=> H+ + IDP + D-Tagatose 1,6-biphosphate  (cytosol)
   Genes: 1590_._207_._peg_._1672 or 1590_._207_._peg_._3002

9. Galactitol-1-phosphate:NAD oxidoreductase, EC 1.1.1.-, 1.1.1.251
   NAD + Galactitol 1-phosphate <=> NADH + H+ + D-Tagatose 6-phosphate  (cytosol)
   Genes: 1590_._207_._peg_._2589 or 1590_._207_._peg_._2589

10. a-galactosidase (stachyose), EC 3.2.1.22
   H2O + Stachyose => Galactose + Melitose  (cytosol)
   Genes: 1590_._207_._peg_._2542 or 1590_._207_._peg_._302

11. melibiose galactohydrolase, EC 3.2.1.22
   H2O + Melibiose <=> D-Glucose + Galactose  (cytosol)
   Genes: 1590_._207_._peg_._2542 or 1590_._207_._peg_._302

12. ATP:D-galactose 1-phosphotransferase, EC 2.7.1.6
   ATP + Galactose <=> ADP + H+ + D-Galactose 1-phosphate  (cytosol)
   Genes: 1590_._207_._peg_._2539

13. Raffinose galactohydrolase, EC 3.2.1.22
   H2O + Melitose => Sucrose + Galactose  (cytosol)
   Genes: 1590_._207_._peg_._2542 or 1590_._207_._peg_._302

14. sucrose glucohydrolase, EC 3.2.1.10, 3.2.1.20, 3.2.1.48
   H2O + Sucrose => D-Glucose + D-Fructose  (cytosol)
   Genes: 1590_._207_._peg_._295 or 1590_._207_._peg_._298 or 1590_._207_._peg_._313

15. 2-dehydro-3-deoxy-D-galactonate-6-phosphate D-glyceraldehyde-3-phosphate-lyase (pyruvate-forming), EC 4.1.2.21, 4.1.2.55
   2-Dehydro-3-deoxy-D-galactonate 6-phosphate <=> Pyruvate + Glyceraldehyde3-phosphate  (cytosol)
   Genes: 1590_._207_._peg_._1010

16. rxn03838, EC 3.2.1.22
   H2O + Manninotriose => Galactose + Melibiose  (cytosol)
   Genes: 1590_._207_._peg_._2542 or 1590_._207_._peg_._302

Subsystem: Galactose metabolism